One subsystem of Path2Models BMID000000141867, a genome-scale metabolic model of Bacillus amyloliquefaciens (strain ATCC 23350 / DSM 7 / BCRC 11601 / NBRC 15535 / NRRL B-14393): 13 reactions and 11 genes.
The model assigns no subsystems; reactions are grouped by the KEGG pathway of their KEGG reaction, so a group may be only a fragment of its pathway. Arrows are two-way because the pipeline did not curate directions.

- acetate + L-cysteine zwitterion ⇌ O-acetyl-L-serine zwitterion + hydrogen sulfide in the intracellular. O3-acetyl-L-serine:hydrogen-sulfide 2-amino-2-carboxyethyltransferase (EC 2.5.1.47, 2.5.1.49, 2.5.1.65, 4.2.99.8), encoded by BAMF_0073 or BAMF_2534 or BAMF_2796.
- CoA + O-acetyl-L-serine zwitterion ⇌ acetyl-CoA(4-) + L-serine in the intracellular. acetyl-CoA:L-serine O-acetyltransferase (EC 2.3.1.30), encoded by BAMF_0093.
- O-succinyl-L-homoserinate(1-) + hydrogen sulfide ⇌ homocysteine zwitterion + succinate(2-) in the intracellular. O4-succinyl-L-homoserine:hydrogen sulfide S-(3-amino-3-carboxypropyl)transferase (EC 2.5.1.-, 2.5.1.48, 4.2.99.9), encoded by BAMF_1266.
- 3 H2O + 3 NADP(+) + hydrogen sulfide ⇌ 3 H(+) + 3 NADPH + HSO(3)(-) in the intracellular. hydrogen-sulfide:NADP+ oxidoreductase (EC 1.8.1.2, 1.8.2.2), encoded by BAMF_3190 or BAMF_3191.
- H(+) + thioredoxin disulfide + adenosine 3',5'-bisphosphate + HSO(3)(-) ⇌ thioredoxin + 3'-phosphoadenosine-5'-phosphosulfate in the intracellular. adenosine 3',5'-bisphosphate,sulfite:oxidized-thioredoxin oxidoreductase (3'-phosphoadenosine-5'-phosphosulfate -forming) (EC 1.8.4.8), encoded by BAMF_1628.
- H(+) + 3'-phosphoadenosine-5'-phosphosulfate + ADP ⇌ adenosine 5'-phosphosulfate + ATP in the intracellular. ATP:adenylylsulfate 3'-phosphotransferase (EC 2.7.1.25), encoded by BAMF_1631.
- H(+) + ATP + sulfate ⇌ diphosphate(3-) + adenosine 5'-phosphosulfate in the intracellular. ATP:sulfate adenylyltransferase (EC 2.7.7.4), encoded by BAMF_1630.
- H2O + 3'-phosphoadenosine-5'-phosphosulfate ⇌ adenosine 5'-phosphosulfate + phosphate in the intracellular. 3'-Phospho-5'-adenylyl sulfate 3'-phosphohydrolase (EC 3.1.3.7), encoded by BAMF_1631.
- H(+) + sulfate + ADP ⇌ adenosine 5'-phosphosulfate + phosphate in the intracellular. ADP:sulfate adenylyltransferase (EC 2.7.7.5), encoded by BAMF_1630.
- H2O + adenosine 5'-phosphosulfate ⇌ 2 H(+) + AMP + sulfate in the intracellular. Adenylylsulfate sulfohydrolase (EC 3.6.2.1), encoded by BAMF_1630.
- 8 H(+) + 3 reduced ferredoxin + HSO(3)(-) ⇌ 3 oxidized ferredoxin + 3 H2O + hydrogen sulfide in the intracellular. Hydrogen-sulfide:ferredoxin oxidoreductase (EC 1.8.7.1), encoded by BAMF_3190 or BAMF_3191.
- 3 H2O + hydrogen sulfide + an oxidized electron acceptor ⇌ 6 H(+) + AH2 + HSO(3)(-) in the intracellular. hydrogen-sulfide:acceptor oxidoreductase (EC 1.8.99.1), encoded by BAMF_3190 or BAMF_3191.
- CoA + O-succinyl-L-homoserinate(1-) ⇌ L-homoserine zwitterion + succinyl-CoA(5-) in the intracellular. Succinyl-CoA:L-homoserine O-succinyltransferase (EC 2.3.1.46), encoded by BAMF_2091.

Genes: BAMF_1630, BAMF_1631, BAMF_1266, BAMF_0073, BAMF_2534, BAMF_2796, BAMF_0093, BAMF_2091, BAMF_1628, BAMF_3190, BAMF_3191

Subsystem: Sulfur metabolism